One subsystem of AGORA2 Staphylococcus aureus M0075, a genome-scale metabolic model of Staphylococcus aureus M0075, version 2.01: 8 reactions and 5 genes.

reaction | equation | compartment | EC | gene rule | PMID
1-deoxy-D-xylulose 5-phosphate synthase | Glyceraldehyde 3-phosphate + proton + Pyruvate → Carbon dioxide + 1-deoxy-D-xylulose 5-phosphate | cytosol | 4.1.3.37 | - | -
geranylgeranyltranstransferase | 2-trans,6-trans,10-trans-geranylgeranyl diphosphate(3-) + Isopentenyl diphosphate → all-trans-Pentaprenyl diphosphate + Diphosphate | cytosol | 2.5.1.81 | I889_RS06805 or I889_RS06815 | -
trans-pentaprenyltranstransferase | Isopentenyl diphosphate + all-trans-Pentaprenyl diphosphate → all-trans-Hexaprenyl diphosphate + Diphosphate | cytosol | 2.5.1.90 | I889_RS06805 or I889_RS06815 | -
trans-hexaprenyltranstransferase | all-trans-Hexaprenyl diphosphate + Isopentenyl diphosphate → all-trans-Heptaprenyl diphosphate + Diphosphate | cytosol | 2.5.1.30 | I889_RS06805 and I889_RS06815 | -
all-trans-Heptaprenyltransferase | all-trans-Heptaprenyl diphosphate + Isopentenyl diphosphate → all-trans-Octaprenyl diphosphate + Diphosphate | cytosol | 2.5.1.90 | - | -
2-C-methyl-D-erythritol 4-phosphate cytidylyltransferase | 2-C-methyl-D-erythritol 4-phosphate + CTP + proton → 4-(cytidine 5-diphospho)-2-C-methyl-D-erythritol + Diphosphate | cytosol | 2.7.7.60 | I889_RS14505 or I889_RS14485 | -
4-(cytidine 5-diphospho)-2-C-methyl-D-erythritol kinase | 4-(cytidine 5-diphospho)-2-C-methyl-D-erythritol + ATP → 2-phospho-4-(cytidine 5-diphospho)-2-C-methyl-D-erythritol + ADP + proton | cytosol | 2.7.1.148 | I889_RS15570 | -
prenyl transferase | Farnesyl diphosphate + 4 Isopentenyl diphosphate → all-trans-Heptaprenyl diphosphate + 4 Diphosphate | cytosol | 2.5.1.30 | - | -

Genes: I889_RS15570, I889_RS06805, I889_RS06815, I889_RS14505, I889_RS14485

Subsystem: Terpenoid backbone biosynthesis